One subsystem of Path2Models BMID000000142519, a genome-scale metabolic model of Prevotella intermedia (strain 17): 1 reaction and 1 gene.
The model assigns no subsystems; reactions are grouped by the KEGG pathway of their KEGG reaction, so a group may be only a fragment of its pathway. Arrows are two-way because the pipeline did not curate directions.

reaction | equation | compartment | EC | gene rule | PMID
dTDPglucose 4,6-hydro-lyase | H2O + dTDP-4-dehydro-6-deoxy-alpha-D-glucose <-> dTDP-alpha-D-glucose | intracellular | 4.2.1.46 | PIN17_A1761 | -

Subsystem: Biosynthesis of vancomycin group antibiotics